Tryptophan metabolism in Burkholderia cepacia ATCC 25416
Subsystem of KBase model GCF_001411495.1, a genome-scale metabolic model of Burkholderia cepacia ATCC 25416. It holds 6 reactions and 8 genes.
The model file names no subsystems; reactions are grouped by the subsystem or pathway that their identifiers have in BiGG, VMH, KEGG or MetaCyc, so a group may be only a fragment of its pathway.

reaction | equation | compartment | EC | gene rule | PMID
3-Hydroxy-L-kynurenine hydrolase | H2O + 3-Hydroxy-L-kynurenine => L-Alanine + H+ + 3-Hydroxyanthranilate | cytosol | 3.7.1.3 | APZ15_RS00805 | -
L-Tryptophan decarboxy-lyase | L-Tryptophan + H+ => CO2 + Tryptamine | cytosol | 4.1.1.105, 4.1.1.28 | APZ15_RS26070 | -
3-(indol-3-yl)pyruvate carboxy-lyase [(2-indol-3-yl)acetaldehyde-forming] | H+ + Indolepyruvate => CO2 + Indoleacetaldehyde | cytosol | 4.1.1.43, 4.1.1.74 | APZ15_RS26070 | -
Indole-3-acetamide amidohydrolase | H2O + Indole-3-acetamide => NH3 + Indoleacetate | cytosol | 3.5.1.4 | (APZ15_RS18090 and APZ15_RS10660) or APZ15_RS36395 | -
L-tryptophan:oxygen 2,3-oxidoreductase (decyclizing) | O2 + L-Tryptophan => N-Formylkynurenine | cytosol | 1.13.11.11, 1.13.11.52 | APZ15_RS00810 | -
N-Formyl-L-kynurenine amidohydrolase | H2O + N-Formylkynurenine <=> Formate + H+ + L-Kynurenine | cytosol | 3.5.1.9 | APZ15_RS00800 and APZ15_RS14370 | -

Genes: APZ15_RS00805, APZ15_RS26070, APZ15_RS00800, APZ15_RS14370, APZ15_RS18090, APZ15_RS10660, APZ15_RS36395, APZ15_RS00810